Folate Metabolism in an organism or community that the file does not name
Subsystem of GCF_041226065.1 (pascalaldo/bigg_models_data), a genome-scale metabolic model of an organism or community that the file does not name. It holds 6 reactions and 5 genes.
The model file names no subsystems; reactions are grouped by the subsystem or pathway that their identifiers have in BiGG, VMH, KEGG or MetaCyc, so a group may be only a fragment of its pathway.

1. Folate reductase, EC 1.5.1.3
   Folate + NADPH + H+ => 7,8-Dihydrofolate + NADP+  (cytosol)
   Genes: CLOINNGCF_041226065_02545

2. Formate-tetrahydrofolate ligase, EC 6.3.4.3
   ATP + Formate + 5,6,7,8-Tetrahydrofolate => 10-Formyltetrahydrofolate + ADP + Phosphate  (cytosol)
   Genes: CLOINNGCF_041226065_04205 or CLOINNGCF_041226065_14400

3. Methenyltetrahydrofolate cyclohydrolase, EC 1.5.1.15, 3.5.4.9
   H2O + 5,10-Methenyltetrahydrofolate <=> 10-Formyltetrahydrofolate + H+  (cytosol)
   Genes: CLOINNGCF_041226065_04205 or CLOINNGCF_041226065_14400

4. Glycolaldehyde dehydrogenase, EC 1.2.1.21
   Glycolaldehyde + H2O + NAD+ => Glycolate + 2 H+ + NADH  (cytosol)
   Genes: CLOINNGCF_041226065_07680

5. Methylenetetrahydrofolate dehydrogenase (NADP), EC 1.5.1.5
   5,10-Methylenetetrahydrofolate + NADP+ <=> 5,10-Methenyltetrahydrofolate + NADPH  (cytosol)
   Genes: CLOINNGCF_041226065_14400

6. 5 10 methylenetetrahydrofolatereductase  NADPH, EC 1.5.1.20
   2 H+ + 5,10-Methylenetetrahydrofolate + NADPH => 5-Methyltetrahydrofolate + NADP+  (cytosol)
   Genes: CLOINNGCF_041226065_10245